One subsystem of LPL_RA11 (Devlin-Moyer/macaw), a genome-scale metabolic model of Lactiplantibacillus plantarum WCFS1: 4 reactions and 5 genes.

reaction | equation | compartment | EC | gene rule | PMID
acetate kinase | acetate + ATP ⇌ acetyl phosphate + ADP | system | 2.7.2.1 | lp_0210 or lp_0310 or lp_2242 | -
phosphotransacetylase;phosphate acetyltransferase | acetyl-CoA + phosphate ⇌ acetyl phosphate + CoA | system | 2.3.1.8 | lp_0807 | -
alcohol dehydrogenase;ethanol dehydrogenase;NAD-dependent alcohol dehydrogenase;ethanol:NAD+ oxidoreductase | ethanol + NAD+ ⇌ acetaldehyde + NADH + H+ | system | 1.1.1.1 | lp_3662 | -
acetaldehyde dehydrogenase;acetaldehyde dehydrogenase (acetylating);acylating aldehyde dehydrogenase;acetaldehyde dehydrogenase (acylating) | acetaldehyde + CoA + NAD+ ⇌ acetyl-CoA + NADH + H+ | system | 1.2.1.10 | lp_3662 | -

Genes: lp_0807, lp_3662, lp_0210, lp_0310, lp_2242

Subsystem: acetylene degradation